One subsystem of AGORA2 Klebsiella pneumoniae 361 1301, a genome-scale metabolic model of Klebsiella pneumoniae 361 1301, version 2.01: 6 reactions and 11 genes.
Reactions are grouped by the subsystem they have in other AGORA2 strains.

- D-Glucose 1-phosphate + GTP + H+ -> GDP-glucose + Diphosphate in the cytoplasm. GTP:alpha-D-glucose-1-phosphate guanylyltransferase, encoded by J050_RS10250 or WP_002898180.1.
- CDP-3,6-dideoxy-D-glucose <-> CDP-3,6-dideoxy-D-mannose in the cytoplasm. CDP-3,6-dideoxy-D-glucose 2-epimerase, encoded by J050_RS19265.
- ADP + D-Glucose 1-phosphate + H+ <-> ADP alpha-D-glucoside(2-) + phosphate in the cytoplasm. ADP:glucose-1-phosphate adenylyltransferase, encoded by WP_002915159.1.
- dTTP + D-Glucose 1-phosphate + H+ -> dTDP-glucose(2-) + Diphosphate in the cytoplasm. Glucose-1-Phosphate Thymidylyltransferase (EC 2.7.7.24), encoded by J050_RS19280 or WP_002883307.1. MetaNetX MNXR69063.
- dTDP-glucose(2-) -> dTDP-4-dehydro-6-deoxy-alpha-D-glucose(2-) + H2O in the cytoplasm. DTDPglucose 4, 6-Dehydratase (EC 4.2.1.46), encoded by J050_RS15095 or J050_RS19275 or WP_002883303.1. MetaNetX MNXR5009.
- ATP + alpha-D-Ribose 5-phosphate <-> ADP + H+ + D-Ribose 1,5-bisphosphate in the cytoplasm. ATP:D-ribose-5-phosphate 1-phosphotransferase, encoded by J050_RS20285 or WP_002910100.1.

Subsystem: Nucleotide sugar metabolism